Pantothenate and CoA biosynthesis - Jeongeupia sp. USM3
KEGG pathway jeu00770
Organism: Jeongeupia sp. USM3 (Prokaryotes > Bacteria > Betaproteobacteria > Jeongeupia)
The steps and any description are KEGG's general ones. This genome's genes are matched to them by orthology.
Only part of this genome's gene assignments is listed here.
Class: Metabolism > Metabolism of cofactors and vitamins

[Coenzyme A biosynthesis, pantothenate => CoA (module M00120, complete in this genome)]
1. Pantothenate => D-4'-Phosphopantothenate. ATP + Pantothenate <=> ADP + D-4'-Phosphopantothenate (R03018, EC 2.7.1.33). Catalysed by type III pantothenate kinase: BJP62_08355.
2. D-4'-Phosphopantothenate => (R)-4'-Phosphopantothenoyl-L-cysteine. CTP + D-4'-Phosphopantothenate + L-Cysteine <=> CMP + Diphosphate + (R)-4'-Phosphopantothenoyl-L-cysteine (R04231, EC 6.3.2.5). Catalysed by phosphopantothenoylcysteine decarboxylase / phosphopantothenate---cysteine ligase: BJP62_03705.
3. (R)-4'-Phosphopantothenoyl-L-cysteine => Pantetheine 4'-phosphate. (R)-4'-Phosphopantothenoyl-L-cysteine <=> Pantetheine 4'-phosphate + CO2 (R03269, EC 4.1.1.36). Catalysed by phosphopantothenoylcysteine decarboxylase / phosphopantothenate---cysteine ligase: BJP62_03705.
4. Pantetheine 4'-phosphate <=> Dephospho-CoA. ATP + Pantetheine 4'-phosphate <=> Diphosphate + Dephospho-CoA (R03035, EC 2.7.7.3). Catalysed by pantetheine-phosphate adenylyltransferase: BJP62_07920.
5. Dephospho-CoA => CoA. ATP + Dephospho-CoA <=> ADP + CoA (R00130, EC 2.7.1.24). Catalysed by dephospho-CoA kinase: BJP62_14485.

[Pantothenate biosynthesis, valine/L-aspartate => pantothenate (module M00119, partly present)]
1. L-Valine <=> 3-Methyl-2-oxobutanoic acid. L-Valine + 2-Oxoglutarate <=> 3-Methyl-2-oxobutanoic acid + L-Glutamate (R01214, EC 2.6.1.42). Catalysed by branched-chain amino acid aminotransferase: BJP62_06600.
2. 3-Methyl-2-oxobutanoic acid => 2-Dehydropantoate. 5,10-Methylenetetrahydrofolate + 3-Methyl-2-oxobutanoic acid + H2O <=> Tetrahydrofolate + 2-Dehydropantoate (R01226, EC 2.1.2.11). Catalysed by 3-methyl-2-oxobutanoate hydroxymethyltransferase: BJP62_08515.
3. 2-Dehydropantoate <=> (R)-Pantoate. Reaction R02472.
4. New starting compound: L-Aspartate => beta-Alanine. L-Aspartate <=> beta-Alanine + CO2 (R00489, EC 4.1.1.11). Catalysed by aspartate 1-decarboxylase: BJP62_14090.
5. (R)-Pantoate + beta-Alanine => Pantothenate. ATP + (R)-Pantoate + beta-Alanine <=> AMP + Diphosphate + Pantothenate (R02473, EC 6.3.2.1). Catalysed by pantoate--beta-alanine ligase: BJP62_08500.

[Further reactions]
- CoA + Apo-[acyl-carrier protein] => Acyl-carrier protein + Adenosine 3',5'-bisphosphate. CoA + Apo-[acyl-carrier protein] <=> Adenosine 3',5'-bisphosphate + Acyl-carrier protein (R01625, EC 2.7.8.7). Catalysed by enterobactin synthetase component D / holo-[acyl-carrier protein] synthase: BJP62_04355.
- Acyl-carrier protein => Pantetheine 4'-phosphate + Apo-[acyl-carrier protein]. Acyl-carrier protein + H2O <=> Pantetheine 4'-phosphate + Apo-[acyl-carrier protein] (R01623, EC 3.1.4.14). Catalysed by acyl carrier protein phosphodiesterase: BJP62_16880.
- Pyruvate => (S)-2-Acetolactate. (S)-2-Acetolactate + CO2 <=> 2 Pyruvate (R00226, EC 2.2.1.6). Catalysed by acetolactate synthase I/II/III large subunit: BJP62_09185; acetolactate synthase I/III small subunit: BJP62_09190.
- (S)-2-Acetolactate => (R)-2,3-Dihydroxy-3-methylbutanoate. (R)-2,3-Dihydroxy-3-methylbutanoate + NADP+ <=> (S)-2-Acetolactate + NADPH + H+ (R04439, EC 1.1.1.86). Catalysed by ketol-acid reductoisomerase: BJP62_09195.
- (R)-2,3-Dihydroxy-3-methylbutanoate => 3-Methyl-2-oxobutanoic acid. (R)-2,3-Dihydroxy-3-methylbutanoate <=> 3-Methyl-2-oxobutanoic acid + H2O (R04441, EC 4.2.1.9). Catalysed by dihydroxy-acid dehydratase: BJP62_14215.
- Pantetheine => Pantetheine 4'-phosphate. ATP + Pantetheine <=> ADP + Pantetheine 4'-phosphate (R02971, EC 2.7.1.33). Catalysed by type III pantothenate kinase: BJP62_08355.
- N-((R)-Pantothenoyl)-L-cysteine => (R)-4'-Phosphopantothenoyl-L-cysteine. ATP + N-((R)-Pantothenoyl)-L-cysteine <=> ADP + (R)-4'-Phosphopantothenoyl-L-cysteine (R04391, EC 2.7.1.33). Catalysed by type III pantothenate kinase: BJP62_08355.

[Modules complete in this genome]
- Valine/isoleucine biosynthesis, pyruvate => valine / 2-oxobutanoate => isoleucine (M00019)
- Coenzyme A biosynthesis, pantothenate => CoA (M00120)
